One subsystem of AGORA2 Mycobacterium abscessus 4S 0116 S, a genome-scale metabolic model of Mycobacterium abscessus 4S 0116 S, version 2.01: 7 reactions and 6 genes.
Reactions are grouped by the subsystem they have in other AGORA2 strains.

1. Cytidine Deaminase, EC 3.5.4.5
   Cytidine + Water + proton -> Ammonium + Uridine  (cytoplasm)
   Genes: HJ99_RS10725

2. Deoxycytidine Deaminase, EC 3.5.4.5
   Deoxycytidine + Water + proton -> Deoxyuridine + Ammonium  (cytoplasm)
   Genes: HJ99_RS10725

3. Dihydropyrimidinase (5, 6-Dihydrouracil), EC 3.5.2.2
   5,6-dihydrouracil + Water -> N-carbamoyl-beta-alaninate + proton  (cytoplasm)
   Genes: HJ99_RS15180

4. Dihydropyrimidinase (Dihydrothymine), EC 3.5.2.2
   5,6-dihydrothymine + Water -> 3-Ureidoisobutyrate + proton  (cytoplasm)
   Genes: HJ99_RS15180

5. DUTP Diphosphatase, EC 3.6.1.-, 3.6.1.23, 3.6.1.9
   dUTP + Water -> dUMP + proton + Diphosphate  (cytoplasm)
   Genes: HJ99_RS14315

6. Thymidine Phosphorylase, EC 2.4.2.2, 2.4.2.4
   hydrogenphosphate + Thymidine <-> 2-Deoxy-D-ribose 1-phosphate + Thymine  (cytoplasm)
   Genes: HJ99_RS10730

7. P1,P4-Bis(5-nucleosyl)-tetraphosphate nucleotidohydrolase, EC 3.6.1.17
   Water + P1,P4-Bis(5-uridyl) tetraphosphate; UppppU <-> 2 proton + UMP + UTP  (cytoplasm)
   Genes: HJ99_RS15940 or HJ99_RS21225

Genes: HJ99_RS10725, HJ99_RS15180, HJ99_RS14315, HJ99_RS10730, HJ99_RS15940, HJ99_RS21225

Subsystem: Pyrimidine catabolism